A KEGG organism pathway
Organism: Corynebacterium diphtheriae NCTC 13129 (Prokaryotes > Bacteria > Actinomycetota > Corynebacterium)
Genes are placed on KEGG's reference pathway by orthology. The organism may not use every step.

## Reactions
  UDP-glucose => UDP-glucuronate. UDP-glucose + H2O + 2 NAD+ <=> UDP-glucuronate + 2 NADH + 2 H+ (R00286, EC 1.1.1.22). Catalysed by UDPglucose 6-dehydrogenase: DIP2141.
  Ascorbate => L-Ascorbate 6-phosphate. Protein N(pi)-phospho-L-histidine + Ascorbate <=> Protein histidine + L-Ascorbate 6-phosphate (R07671, EC 2.7.1.194). Catalysed by ascorbate PTS system EIIC component: DIP2333.

Name of this pathway: Ascorbate and aldarate metabolism - Corynebacterium diphtheriae NCTC 13129
KEGG pathway cdi00053
Class: Metabolism > Carbohydrate metabolism
